pyridoxal 5'-phosphate biosynthesis I in an organism or community that the file does not name
Subsystem of CA (cumbof/muODE), a genome-scale metabolic model of an organism or community that the file does not name. It holds 4 reactions and 3 genes.

- H2O + NAD + D-Erythrose4-phosphate ⇌ 2 H+ + NADH + 4-Phosphoerythronate in the cytosol. D-erythrose 4-phosphate:NAD+ oxidoreductase (EC 1.2.1.72), encoded by AAVN02000012_1_13.
- 2-Oxoglutarate + phosphoserine ⇌ L-Glutamate + 3-Phosphonooxypyruvate in the cytosol. 3-Phosphoserine:2-oxoglutarate aminotransferase (EC 2.6.1.52), encoded by AAVN02000006_1_41.
- 2-Oxoglutarate + 4-(Phosphonooxy)-threonine ⇌ L-Glutamate + 2-Oxo-3-hydroxy-4-phosphobutanoate in the cytosol. O-Phospho-4-hydroxy-L-threonine:2-oxoglutarate aminotransferase (EC 2.6.1.52), encoded by AAVN02000006_1_41.
- H+ + Pyruvate + Glyceraldehyde3-phosphate → CO2 + 1-deoxy-D-xylulose5-phosphate in the cytosol. 1-Deoxy-D-xylulose-5-phosphate pyruvate-lyase (carboxylating) (EC 2.2.1.7), encoded by AAVN02000003_1_83.

Genes: AAVN02000012_1_13, AAVN02000006_1_41, AAVN02000003_1_83